Organism: Mus musculus
Category: Metabolite Pathway / Metabolic

Summary:
A triglyceride (TG, triacylglycerol, TAG, or triacylglyceride) is an ester derived from glycerol and three fatty acids. Triglycerides are the main constituents of body fat in humans and other animals, as well as vegetable fat. They are also present in the blood to enable the bidirectional transference of adipose fat and blood glucose from the liver, and are a major component of human skin oils. (Wikipedia) De novo biosynthesis of triglycerides is also known as the phosphatidic acid pathway, and it is mainly associated with the liver and adipose tissue. All membrane-localized enzymes are coloured dark green in the image. First, dihydroxyacetone phosphate (or glycerone phosphate) from glycolysis is used by the cytosolic enzyme glycerol-3-phosphate dehydrogenase [NAD(+)] to synthesize sn-glycerol 3-phosphate. Second, the mitochondrial outer membrane enzyme glycerol-3-phosphate acyltransferase esterifies an acyl-group to the sn-1 position of sn-glycerol 3-phosphate to form 1-acyl-sn-glycerol 3-phosphate (lysophosphatidic acid or LPA). The next three steps are localized to the endoplasmic reticulum membrane. The enzyme 1-acyl-sn-glycerol-3-phosphate acyltransferase converts LPA into phosphatidic acid (1,2-diacyl-sn-glycerol 3-phosphate) by esterifying an acyl-group to the sn-2 position of the glycerol backbone. Next, magnesium-dependent phosphatidate phosphatase catalyzes the conversion of phosphatidic acid into diacylglycerol. Last, the enzyme diacylglycerol O-acyltransferase synthesizes triacylglycerol from diacylglycerol and a fatty acyl-CoA.

Proteins:
Glycerol-3-phosphate dehydrogenase [NAD(+)], cytoplasmic (Gpd1, P13707)

Metabolites:
Coenzyme A; DG(i-24:0/i-14:0/0:0); Dihydroxyacetone phosphate; Glycerol 3-phosphate; Heneicosanoyl-CoA; Hydrogen Ion; Isotetracosanoyl-CoA; Isotetradecanoyl-CoA; LysoPA(i-24:0/0:0); NAD; NADH; PA(i-24:0/i-14:0); Phosphate; TG(i-24:0/i-14:0/21:0); Water

Reactions among these elements:
1. Dihydroxyacetone phosphate + NADH => Glycerol 3-phosphate + NAD; catalysed by Glycerol-3-phosphate dehydrogenase [NAD(+)], cytoplasmic (Gpd1)
2. Isotetracosanoyl-CoA + Glycerol 3-phosphate => Coenzyme A + LysoPA(i-24:0/0:0); catalysed by Glycerol-3-phosphate acyltransferase (Gpam)
3. LysoPA(i-24:0/0:0) + Isotetradecanoyl-CoA => Coenzyme A + PA(i-24:0/i-14:0); catalysed by 1-Acyl-sn-glycerol-3-phosphate acyltransferase (Agpat2)
4. PA(i-24:0/i-14:0) + Water => DG(i-24:0/i-14:0/0:0) + Phosphate; catalysed by Phosphatidate phosphatase (Lpin1)
5. DG(i-24:0/i-14:0/0:0) + Heneicosanoyl-CoA => TG(i-24:0/i-14:0/21:0) + Coenzyme A; catalysed by Diacylglycerol O-acyltransferase

References:
PMID 3027100, PMID 3755721, PMID 3015943, PMID 1721057, PMID 16682971, PMID 16141072, PMID 9299423, PMID 14656967, PMID 15367102, PMID 11792863, PMID 11138012, PMID 9789033

Pathway: De Novo Triacylglycerol Biosynthesis TG(i-24:0/i-14:0/21:0) (SMP0149880)